One subsystem of EMBL GEMs Vibrio alginolyticus RM 24 2, a genome-scale metabolic model of Vibrio alginolyticus RM 24 2: 12 reactions and 19 genes.
The model file names no subsystems; reactions are grouped by the subsystem or pathway that their identifiers have in BiGG, VMH, KEGG or MetaCyc, so a group may be only a fragment of its pathway.

1. Fumarate reductase
   Fumarate + Menaquinol 8 => Menaquinone 8 + Succinate  (cytosol)
   Genes: WP_053309586.1 and WP_053309587.1 and WP_053309588.1 and WP_053309589.1

2. Succinyl-CoA synthetase (ADP-forming), EC 6.2.1.5
   ATP + CoA + Succinate <=> ADP + Phosphate + Succinyl-CoA  (cytosol)
   Genes: WP_053311816.1 and WP_053311817.1

3. Fumarate reductase, EC 1.3.99.1
   2-Demethylmenaquinol 8 + Fumarate => 2-Demethylmenaquinone 8 + Succinate  (cytosol)
   Genes: WP_053309586.1 and WP_053309587.1 and WP_053309588.1 and WP_053309589.1

4. Fumarase, EC 4.2.1.2
   Fumarate + H2O <=> L-Malate  (cytosol)
   Genes: WP_053312298.1

5. Malate dehydrogenase, EC 1.1.1.37
   L-Malate + NAD+ <=> H+ + NADH + Oxaloacetate  (cytosol)
   Genes: WP_053308765.1 or WP_053308779.1

6. Citrate synthase, EC 2.3.3.3
   Acetyl-CoA + H2O + Oxaloacetate => Citrate + CoA + H+  (cytosol)
   Genes: WP_053311824.1

7. Aconitase, EC 4.2.1.3
   Citrate <=> Isocitrate  (cytosol)
   Genes: WP_053311306.1

8. Aconitase (half-reaction B, Isocitrate hydro-lyase), EC 4.2.1.3
   Cis-Aconitate + H2O <=> Isocitrate  (cytosol)
   Genes: WP_053311306.1

9. Isocitrate dehydrogenase (NADP), EC 1.1.1.42
   Isocitrate + NADP+ <=> 2-Oxoglutarate + CO2 + NADPH  (cytosol)
   Genes: WP_053309991.1

10. 2-Oxogluterate dehydrogenase, EC 2.3.1.61
   2-Oxoglutarate + CoA + NAD+ => CO2 + NADH + Succinyl-CoA  (cytosol)
   Genes: WP_053311323.1 and WP_053311818.1 and WP_053311819.1

11. Aconitase (half-reaction A, Citrate hydro-lyase), EC 4.2.1.3
   Citrate <=> Cis-Aconitate + H2O  (cytosol)
   Genes: WP_053311306.1

12. Succinate dehydrogenase, EC 1.3.5.1
   FADH2 + Fumarate => FAD + Succinate  (cytosol)
   Genes: WP_053311820.1 and WP_053311821.1 and WP_053311822.1 and WP_053311823.1

Subsystem: Citric Acid Cycle